One subsystem of Prokaryote_Universal (emmamglass/reconstructor), a genome-scale metabolic model of an organism or community that the file does not name: 4 reactions.
The model file names no subsystems; reactions are grouped by the subsystem or pathway that their identifiers have in BiGG, VMH, KEGG or MetaCyc, so a group may be only a fragment of its pathway.

reaction | equation | compartment | EC | gene rule | PMID
RXN-10693 | 4 H+ + IdB 1027 ⇌ (-)-Epicatechin | cytosol | - | - | -
rxn43292_c | CPD-10414 + 2 NAD(P)+ ⇌ 2 H+ + 2 NADH-P-OR-NOP + 3-OH-Anthocyanidins | cytosol | - | - | -
rxn47395_c | O2 + 6 H+ + 2R-3S-Flavan-3-O-glucosides + 2R-3R-Flavan-3-O-glucosides ⇌ 2 H2O + 2 beta-D-Glucose + PA-N | cytosol | - | - | -
rxn48050_c | H2O + NADP + CPD-10359 ⇌ NADPH + H+ + (2R,3S,4S)-leucoanthocyanidins | cytosol | - | - | -

Subsystem: proanthocyanidins biosynthesis from flavanols